525381.4 (emmamglass/PATHGENN): Xylene degradation
Organism: Streptococcus pneumoniae TCH8431/19A
3 reactions and 2 genes.
The model file names no subsystems; reactions are grouped by the subsystem or pathway that their identifiers have in BiGG, VMH, KEGG or MetaCyc, so a group may be only a fragment of its pathway.
Gene identifiers with a prefix, such as spn:SP_1017, appear to be sequence matches in KEGG and can belong to other species.

- 2-Hydroxy-5-methyl-cis,cis-muconate <=> 2-Oxo-5-methyl-cis-muconate in the cytosol. 2-Hydroxy-5-Methyl-Cis,Cis-Muconate 2-Oxo-5-Methyl-Cis-Muconate Isomerase (EC 5.3.2.-), encoded by spn:SP_1017.
- 4-Methylcatechol + O2 => 2-Hydroxy-5-methyl-cis,cis-muconic semialdehyde + H+ in the cytosol. 4-Methylcatechol:oxygen 2,3-oxidoreductase(decyclizing) (EC 1.13.11.2), encoded by sjj:SPJ_0097.
- 3-Methylcatechol + O2 => 2-Hydroxy-6-oxo-hept-2,4-dienoate + H+ in the cytosol. 3-Methylcatechol:oxygen 2,3-oxidoreductase(decyclizing) (EC 1.13.11.2), encoded by sjj:SPJ_0097.

Genes: spn:SP_1017, sjj:SPJ_0097